One subsystem of Path2Models BMID000000142510, a genome-scale metabolic model of Simiduia agarivorans (strain DSM 21679 / JCM 13881 / BCRC 17597 / SA1): 16 reactions and 28 genes.
The model assigns no subsystems; reactions are grouped by the KEGG pathway of their KEGG reaction, so a group may be only a fragment of its pathway. Arrows are two-way because the pipeline did not curate directions.

1. (S)-3-Hydroxybutanoyl-CoA hydro-lyase, EC 4.2.1.-, 4.2.1.116, 4.2.1.17, 4.2.1.55
   H2O + crotonoyl-CoA(4-) <-> (S)-3-hydroxybutanoyl-CoA(4-)  (intracellular)
   Genes: M5M_01685 or M5M_04885 or M5M_08495 or M5M_18535

2. (S)-3-Hydroxybutanoyl-CoA:NAD+ oxidoreductase, EC 1.1.1.157, 1.1.1.211, 1.1.1.35
   H(+) + NADH(2-) + acetoacetyl-CoA(4-) <-> (S)-3-hydroxybutanoyl-CoA(4-) + NAD(+)  (intracellular)
   Genes: M5M_01685 or M5M_08495 or M5M_18535

3. (S)-3-Hydroxybutanoyl-CoA 3-epimerase, EC 5.1.2.3
   (R)-3-hydroxybutanoyl-CoA(4-) <-> (S)-3-hydroxybutanoyl-CoA(4-)  (intracellular)
   Genes: M5M_01685 or M5M_08495 or M5M_18535

4. (S)-3-Hydroxybutanoyl-CoA:NADP+ oxidoreductase, EC 1.1.1.157, 1.1.1.35
   H(+) + acetoacetyl-CoA(4-) + NADPH <-> (S)-3-hydroxybutanoyl-CoA(4-) + NADP(+)  (intracellular)
   Genes: M5M_01685 or M5M_08495 or M5M_18535

5. Succinate-semialdehyde:NADP+ oxidoreductase, EC 1.2.1.16, 1.2.1.79
   2 H(+) + succinate(2-) + NADPH <-> 4-oxobutanoate + H2O + NADP(+)  (intracellular)
   Genes: M5M_19205

6. (R)-3-Hydroxybutanoyl-CoA:NADP+ oxidoreductase, EC 1.1.1.36
   H(+) + acetoacetyl-CoA(4-) + NADPH <-> (R)-3-hydroxybutanoyl-CoA(4-) + NADP(+)  (intracellular)
   Genes: M5M_15130

7. Succinate-semialdehyde:NAD+ oxidoreductase, EC 1.2.1.16, 1.2.1.24
   2 H(+) + NADH(2-) + succinate(2-) <-> 4-oxobutanoate + H2O + NAD(+)  (intracellular)
   Genes: M5M_19205

8. (R)-3-Hydroxybutanoate:NAD+ oxidoreductase, EC 1.1.1.30
   (R)-3-hydroxybutanoate + NAD(+) <-> H(+) + NADH(2-) + acetoacetate  (intracellular)
   Genes: M5M_03975 or M5M_15160

9. (S)-3-hydroxy-3-methylglutaryl-CoA acetoacetate-lyase (acetyl-CoA-forming), EC 4.1.3.4
   acetoacetate + acetyl-CoA(4-) <-> (3S)-3-hydroxy-3-methylglutaryl-CoA(5-)  (intracellular)
   Genes: M5M_10080

10. succinyl-CoA:acetoacetate CoA-transferase, EC 2.8.3.5
   acetoacetate + succinyl-CoA(5-) <-> acetoacetyl-CoA(4-) + succinate(2-)  (intracellular)
   Genes: M5M_19180

11. Acetyl-CoA:acetyl-CoA C-acetyltransferase, EC 2.3.1.16, 2.3.1.9
   CoA + acetoacetyl-CoA(4-) <-> 2 acetyl-CoA(4-)  (intracellular)
   Genes: M5M_08505 or M5M_08510 or M5M_15125 or M5M_17725 or M5M_19170

12. Acetyl-CoA:formate C-acetyltransferase, EC 1.97.1.4, 2.3.1.54
   CoA + pyruvate <-> acetyl-CoA(4-) + formate  (intracellular)
   Genes: M5M_00180 or M5M_05835

13. pyruvate:ferredoxin 2-oxidoreductase (CoA-acetylating), EC 1.2.7.-, 1.2.7.1
   H(+) + CO(2) + reduced ferredoxin + acetyl-CoA(4-) <-> CoA + oxidized ferredoxin + pyruvate  (intracellular)
   Genes: M5M_00180 or M5M_05835

14. pyruvate:pyruvate acetaldehydetransferase (decarboxylating), EC 2.2.1.6, 4.1.3.18
   H(+) + 2 pyruvate <-> CO(2) + 2-acetyllactate  (intracellular)
   Genes: M5M_06865 or M5M_10885 or M5M_15015 or M5M_17680 or M5M_17685 or M5M_18415

15. Succinate:ubiquinone oxidoreductase, EC 1.3.5.1
   succinate(2-) + Ubiquinone <-> Ubiquinol + fumarate(2-)  (intracellular)
   Genes: M5M_00195 or M5M_00200 or M5M_00205 or M5M_00210

16. (R)-3-((R)-3-Hydroxybutanoyloxy)-butanoate hydroxybutanoylhydrolase, EC 3.1.1.22
   H2O + (R)-3-[(R)-3-hydroxybutanoyloxy]butanoate <-> H(+) + 2 (R)-3-hydroxybutanoate  (intracellular)
   Genes: M5M_03960

Subsystem: Butanoate metabolism